One subsystem of AGORA2 Staphylococcus aureus M0673, a genome-scale metabolic model of Staphylococcus aureus M0673, version 2.01: 12 reactions and 9 genes.

1. 4-amino-5-hydroxymethyl-2-methylpyrimidine synthetase
   5-amino-1-(5-phospho-D-ribosyl)imidazole + H2O -> 4-Amino-5-hydroxymethyl-2-methylpyrimidine + glycolaldehyde + 0.5 O2 + phosphate  (cytosol)

2. hydroxymethylpyrimidine kinase (ATP), EC 2.7.1.49
   4-Amino-5-hydroxymethyl-2-methylpyrimidine + ATP -> 4-Amino-2-methyl-5-phosphomethylpyrimidine + ADP + H+  (cytosol)
   Genes: B460_RS14200

3. phosphomethylpyrimidine kinase, EC 2.7.4.7
   4-Amino-2-methyl-5-phosphomethylpyrimidine + ATP -> 2-Methyl-4-amino-5-hydroxymethylpyrimidine diphosphate + ADP  (cytosol)
   Genes: 1213724.3.2015_18.peg

4. thiamine-phosphate diphosphorylase, EC 2.5.1.3
   2-Methyl-4-amino-5-hydroxymethylpyrimidine diphosphate + 4-Methyl-5-(2-phosphoethyl)-thiazole + H+ -> Diphosphate + Thiamin monophosphate  (cytosol)
   Genes: B460_RS14190

5. Thiamin Phosphatase, EC 3.1.3.1, 3.1.3.100, 3.1.3.2
   H2O + Thiamin monophosphate -> phosphate + Thiamin  (cytosol)

6. Thiamin Pyrophosphokinase (Ec 2.7.6.2)
   ATP + Thiamin -> AMP + H+ + Thiamine diphosphate  (cytosol)
   Genes: B460_RS09635

7. thiaminase, EC 3.5.99.2
   H2O + Thiamin -> 4-Amino-5-hydroxymethyl-2-methylpyrimidine + 4-Methyl-5-(2-hydroxyethyl)-thiazole + H+  (cytosol)
   Genes: B460_RS14205

8. hydroxyethylthiazole kinase, EC 2.7.1.50
   4-Methyl-5-(2-hydroxyethyl)-thiazole + ATP -> 4-Methyl-5-(2-phosphoethyl)-thiazole + ADP + H+  (cytosol)
   Genes: B460_RS14195

9. Thiamine-phosphate diphosphorylase
   2-Methyl-4-amino-5-hydroxymethylpyrimidine diphosphate + 4-Methyl-5-[2-(phosphonooxy)ethyl]-1,3-thiazole-2-carboxylate + 2 H+ <-> CO2 + Diphosphate + Thiamin monophosphate  (cytosol)
   Genes: 1213724.3.2013_5.peg

10. 4-amino-2-methyl-5-phosphomethylpyrimidine synthetase
   5-amino-1-(5-phospho-D-ribosyl)imidazole + H2O + NAD+ -> 4-Amino-2-methyl-5-phosphomethylpyrimidine + 2 Formate + 3 H+ + NADH  (cytosol)

11. tRNA uracil 4-sulfurtransferase
   Adenylyl-[ThiS protein] + S-sulfanylcysteine-[IscS protein] + NADPH <-> AMP + HS-[IscS protein] + NADP+ + Thiocarboxy-[ThiS protein]  (cytosol)
   Genes: 1213724.3.1614_21.peg

12. thiazole phosphate synthesis
   ATP + L-cysteine + 1-deoxy-D-xylulose 5-phosphate + L-tyrosine -> 4-Hydroxy-benzyl alcohol + 4-Methyl-5-(2-phosphoethyl)-thiazole + L-alanine + AMP + CO2 + H2O + H+ + Diphosphate  (cytosol)
   Genes: unknown gene and B460_RS11595 and unknown genes

Subsystem: Thiamine metabolism